# Carbapenem biosynthesis - Campylobacter jejuni subsp. jejuni 81-176
KEGG pathway cjj00332
Organism: Campylobacter jejuni subsp. jejuni 81-176 (Prokaryotes > Bacteria > Campylobacterota > Campylobacter)
The steps and any description are KEGG's general ones. This genome's genes are matched to them by orthology.
Class: Metabolism > Biosynthesis of other secondary metabolites

[Reactions]
L-Glutamate => L-Glutamyl 5-phosphate. ATP + L-Glutamate <=> ADP + L-Glutamyl 5-phosphate (R00239, EC 2.7.2.11). Catalysed by glutamate 5-kinase: proB (CJJ81176_0132).
L-Glutamyl 5-phosphate => L-Glutamate 5-semialdehyde. L-Glutamate 5-semialdehyde + Orthophosphate + NADP+ <=> L-Glutamyl 5-phosphate + NADPH + H+ (R03313, EC 1.2.1.41). Catalysed by glutamate-5-semialdehyde dehydrogenase: proA (CJJ81176_0583).
